One subsystem of L_lactis_NZ9000 (DriesClose/Validation-PaRMMoSaHN), a genome-scale metabolic model of an organism or community that the file does not name: 27 reactions and 1 gene.

- H2O + NADP + 2,5-Dioxopentanoate ⇌ 2 H+ + 2-Oxoglutarate + NADPH in the cytosol. 2,5-dioxopentanoate:NADP+ 5-oxidoreductase (EC 1.2.1.3, 1.1.1.70), encoded by KDHFCO_12640.
- H2O + NAD + Acetaldehyde → 2 H+ + NADH + Acetate in the cytosol. Acetaldehyde:NAD+ oxidoreductase (EC 1.2.1.3, 1.1.1.70), encoded by KDHFCO_12640.
- ATP + CoA + Acetate → PPi + H+ + AMP + Acetyl-CoA in the cytosol. Acetate:CoA ligase (AMP-forming) (EC 6.2.1.1), no gene assigned.
- ATP + Acetate → PPi + Acetyl adenylate in the cytosol. ATP:acetate adenylyltransferase (EC 6.2.1.1), no gene assigned.
- CoA + Acetyl adenylate → H+ + AMP + Acetyl-CoA in the cytosol. acetyl adenylate:CoA acetyltransferase (EC 6.2.1.1), no gene assigned.
- 2 H+ + NADH + beta-Alanine ⇌ H2O + NAD + 3-Aminopropanal in the cytosol. 3-aminopropanal:NAD+ oxidoreductase (EC 1.2.1.3, 1.1.1.70), encoded by KDHFCO_12640.
- H2O + NAD + D-Glyceraldehyde → 2 H+ + NADH + Glycerate in the cytosol. D-Glyceraldehyde:NAD+ oxidoreductase (EC 1.2.1.3, 1.1.1.70), encoded by KDHFCO_12640.
- H2O + NADP + 4-Aminobutanal → 2 H+ + NADPH + GABA in the cytosol. 4-Aminobutyraldehyde:NAD+ oxidoreductase (EC 1.2.1.3, 1.1.1.70), encoded by KDHFCO_12640.
- H2O + NAD + 4-Aminobutanal → 2 H+ + NADH + GABA in the cytosol. 4-aminobutanal:NAD+ 1-oxidoreductase (EC 1.2.1.3, 1.1.1.70), encoded by KDHFCO_12640.
- H2O + NAD + Indoleacetaldehyde ⇌ 2 H+ + NADH + Indoleacetate in the cytosol. Indole-3-acetaldehyde:NAD+ oxidoreductase (EC 1.2.1.3, 1.1.1.70), encoded by KDHFCO_12640.
- H2O + NAD + 2-Propyn-1-al ⇌ 2 H+ + NADH + Propynoate in the cytosol. 2-Propyn-1-al:NAD+ oxidoreductase (EC 1.2.1.3, 1.1.1.70), encoded by KDHFCO_12640.
- 2 H2O + NAD + Glucurone → 3 H+ + NADH + D-Glucarate in the cytosol. D-Glucuronolactone:NAD+ oxidoreductase (EC 1.2.1.3, 1.1.1.70), encoded by KDHFCO_12640.
- H2O + NAD + 4-Trimethylammoniobutanal ⇌ 2 H+ + NADH + gamma-butyrobetaine in the cytosol. 4-Trimethylammoniobutanal:NAD+ 1-oxidoreductase (EC 1.2.1.3, 1.1.1.70), encoded by KDHFCO_12640.
- H2O + NAD + Protocatechuatealdehyde ⇌ 2 H+ + NADH + Homoprotocatechuate in the cytosol. 3,4-Dihydroxyphenylacetaldehyde:NAD+ oxidoreductase (EC 1.2.1.3, 1.1.1.70), encoded by KDHFCO_12640.
- H2O + NAD + 3-Oxo-2-methylpropanoate ⇌ 2 H+ + NADH + Methylmalonate in the cytosol. (S)-Methylmalonate semialdehyde:NAD+ oxidoreductase (EC 1.2.1.3, 1.1.1.70), encoded by KDHFCO_12640.
- H2O + NAD + Imidazole acetaldehyde ⇌ 2 H+ + NADH + 4-Imidazoleacetate in the cytosol. Imidazole acetaldehyde:NAD+ oxidoreductase (EC 1.2.1.3, 1.1.1.70), encoded by KDHFCO_12640.
- H2O + NAD + 3alpha,7alpha-Dihydroxy-5beta-cholestan-26-al ⇌ 2 H+ + NADH + 3alpha,7alpha-Dihydroxy-5beta-cholestanate in the cytosol. 3alpha,7alpha-Dihydroxy-5beta-cholestan-26-al:NAD+ oxidoreductase (EC 1.2.1.3, 1.1.1.70), encoded by KDHFCO_12640.
- H2O + NAD + 3,4-Dihydroxymandelaldehyde ⇌ 2 H+ + NADH + Dihydroxymandelic acid in the cytosol. 3,4-Dihydroxymandelaldehyde:NAD+ oxidoreductase (EC 1.2.1.3, 1.1.1.70), encoded by KDHFCO_12640.
- H2O + NAD + 3-Methoxy-4-hydroxyphenylglycolaldehyde ⇌ 2 H+ + NADH + Vanillylmandelic acid in the cytosol. 3-Methoxy-4-hydroxyphenylglycolaldehyde:NAD+ oxidoreductase (EC 1.2.1.3, 1.1.1.70), encoded by KDHFCO_12640.
- H2O + NAD + 5-Hydroxyindoleacetaldehyde ⇌ 2 H+ + NADH + 5-Hydroxyindoleacetate in the cytosol. 5-Hydroxyindoleacetaldehyde:NAD+ oxidoreductase (EC 1.2.1.3, 1.1.1.70), encoded by KDHFCO_12640.
- H2O + NAD + N4-Acetylaminobutanal ⇌ 2 H+ + NADH + 4-Acetamidobutanoate in the cytosol. N4-Acetylaminobutanal:NAD+ oxidoreductase (EC 1.2.1.3, 1.1.1.70), encoded by KDHFCO_12640.
- H2O + NAD + 2-Chloroethanal ⇌ 2 H+ + NADH + Chloroacetic acid in the cytosol. Chloroacetaldehyde:NAD+ oxidoreductase (EC 1.2.1.3, 1.1.1.70), encoded by KDHFCO_12640.
- H2O + NAD + Perillaldehyde ⇌ 2 H+ + NADH + Perillic acid in the cytosol. Aldehyde:NAD+ oxidoreductase (EC 1.2.1.3, 1.1.1.70), encoded by KDHFCO_12640.
- H2O + NAD + octanal ⇌ 2 H+ + NADH + octanoate in the cytosol. 1-octanal dehydrogenase (NAD+) (EC 1.2.1.3, 1.1.1.70), encoded by KDHFCO_12640.
- H2O + NAD + 1-Octanal ⇌ 2 H+ + NADH + octanoate in the cytosol. fatty aldehyde dehydrogenase (EC 1.2.1.3, 1.1.1.70), encoded by KDHFCO_12640.
- H2O + NAD + 3-Butyn-1-al ⇌ 2 H+ + NADH + 3-Butynoate in the cytosol. 3-Butyn-1-al:NAD+ oxidoreductase (EC 1.2.1.3, 1.1.1.70), encoded by KDHFCO_12640.
- H2O + NAD + 2-Oxopropanal → 2 H+ + Pyruvate + NADH in the cytosol. ALDEHYDE DEHYDROGENASE (EC 1.2.1.3, 1.1.1.70), encoded by KDHFCO_12640.

Subsystem: ethanol degradation IV